# Pentose and glucuronate interconversions - Corynebacterium sp. ATCC 6931
KEGG pathway coa00040
Organism: Corynebacterium sp. ATCC 6931 (Prokaryotes > Bacteria > Actinomycetota > Corynebacterium)
Genes are placed on KEGG's reference pathway by orthology. The organism may not use every step.
Class: Metabolism > Carbohydrate metabolism

[Reactions]
UDP-glucose <=> UDP-glucuronate. UDP-glucose + H2O + 2 NAD+ <=> UDP-glucuronate + 2 NADH + 2 H+ (R00286, EC 1.1.1.22). Catalysed by UDPglucose 6-dehydrogenase: DR71_905.
D-Glucose 1-phosphate => UDP-glucose. UTP + D-Glucose 1-phosphate <=> Diphosphate + UDP-glucose (R00289, EC 2.7.7.9). Catalysed by UTP--glucose-1-phosphate uridylyltransferase: DR71_596.
D-Ribulose 5-phosphate <=> D-Xylulose 5-phosphate (R01529, EC 5.1.3.1). Catalysed by ribulose-phosphate 3-epimerase: rpe (DR71_2181).
